One subsystem of Model Exported from COBRA Toolbox (emilpaulitz/PCM), a genome-scale metabolic model of an organism or community that the file does not name: 6 reactions and 10 genes.

- 5-Methyltetrahydropteroyltri-L-glutamate + Selenohomocysteine → Tetrahydropteroyltri-L-glutamate + L-Selenomethionine in the chloroplast. 5-methyltetrahydropteroyltri-L-glutamate:L-selenohomocysteine Se-methyltransferase (EC 2.1.1.14), encoded by lcl_SMMG02000005.1_prot_KAA3473279.1_2954 or lcl_SMMG02000006.1_prot_KAA3468593.1_418.
- 3 Nicotinamide adenine dinucleotide phosphate - reduced + 5 H+, proton + Selenite → 3 H2O, water + 3 Nicotinamide adenine dinucleotide phosphate + Hydrogen selenide in the chloroplast. hydrogen selenide:NADP+ oxidoreductase (EC 1.8.1.9), encoded by EPI10_003842 or EPI10_025956 or lcl_SMMG02000011.1_prot_KAA3457127.1_527.
- 3 H2O, water + 6 Oxidized ferredoxin + Hydrogen selenide ⇌ 8 H+, proton + 6 Reduced ferredoxin + Selenite in the chloroplast. Hydrogen-sulfide:ferredoxin oxidoreductase (EC 1.8.7.1), encoded by EPI10_013460 or lcl_SMMG02000010.1_prot_KAA3458910.1_631.
- Adenosine 5-triphosphate + H+, proton + Selenate → Diphosphate, Pyrophosphate + Adenylyl selenate in the chloroplast. ATP:selenate adenylyltransferase (EC 2.7.7.4), encoded by EPI10_017665 or lcl_SMMG02000012.1_prot_KAA3454558.1_256. Imported from aragem model, gpr from Uniprot
- 2 Nicotinamide adenine dinucleotide phosphate - reduced + 2 H+, proton + Methylselenic acid ⇌ 2 H2O, water + 2 Nicotinamide adenine dinucleotide phosphate + Methaneselenol in the chloroplast. methaneselenol:NADP+ oxidoreductase (EC 1.8.1.9), encoded by EPI10_003842 or EPI10_025956 or lcl_SMMG02000011.1_prot_KAA3457127.1_527.
- O-Acetyl-L-serine + Hydrogen selenide → Acetate + H+, proton + L-Selenocysteine in the chloroplast. O3-Acetyl-L-serine acetate-lyase (adding hydrogen sulfide) (EC 2.5.1.47), encoded by EPI10_017746.

Genes: EPI10_003842, EPI10_025956, lcl_SMMG02000011.1_prot_KAA3457127.1_527, EPI10_013460, lcl_SMMG02000010.1_prot_KAA3458910.1_631, EPI10_017746, EPI10_017665, lcl_SMMG02000012.1_prot_KAA3454558.1_256, lcl_SMMG02000005.1_prot_KAA3473279.1_2954, lcl_SMMG02000006.1_prot_KAA3468593.1_418

Subsystem: Selenocompound metabolism